Pathway: 2-Oxocarboxylic acid metabolism - Halomonas sp. XH26
KEGG pathway haxh01210
Organism: Halomonas sp. XH26 (Prokaryotes > Bacteria > other Gammaproteobacteria > Halomonas)
Derived from the reference map by orthology, which does not show that the pathway is active here.
Only part of this genome's gene assignments is listed here.
Class: Pathway map

## Valine/isoleucine biosynthesis, pyruvate => valine / 2-oxobutanoate => isoleucine (module M00019, complete in this genome)
(1) Pyruvate => (S)-2-Acetolactate. (S)-2-Acetolactate + CO2 <=> 2 Pyruvate (R00226, EC 2.2.1.6). Catalysed by acetolactate synthase I/II/III large subunit: J4377_15750; acetolactate synthase I/III small subunit: ilvN (J4377_15465).
(2) (S)-2-Acetolactate <=> 3-Hydroxy-3-methyl-2-oxobutanoic acid (R05071, EC 1.1.1.86). Catalysed by ketol-acid reductoisomerase: ilvC (J4377_15455).
(3) 3-Hydroxy-3-methyl-2-oxobutanoic acid => (R)-2,3-Dihydroxy-3-methylbutanoate. (R)-2,3-Dihydroxy-3-methylbutanoate + NADP+ <=> 3-Hydroxy-3-methyl-2-oxobutanoic acid + NADPH + H+ (R04440, EC 1.1.1.86). Catalysed by ketol-acid reductoisomerase: ilvC.
Alternative to steps 2-3: (S)-2-Acetolactate => (R)-2,3-Dihydroxy-3-methylbutanoate. (R)-2,3-Dihydroxy-3-methylbutanoate + NADP+ <=> (S)-2-Acetolactate + NADPH + H+ (R04439, EC 1.1.1.86). Catalysed by ketol-acid reductoisomerase: ilvC.
(4) (R)-2,3-Dihydroxy-3-methylbutanoate => 3-Methyl-2-oxobutanoic acid. (R)-2,3-Dihydroxy-3-methylbutanoate <=> 3-Methyl-2-oxobutanoic acid + H2O (R04441, EC 4.2.1.9). Catalysed by dihydroxy-acid dehydratase: ilvD (J4377_11960), ilvD (J4377_12585).
(5) 3-Methyl-2-oxobutanoic acid <=> L-Valine. L-Valine + 2-Oxoglutarate <=> 3-Methyl-2-oxobutanoic acid + L-Glutamate (R01214, EC 2.6.1.42). Catalysed by branched-chain amino acid aminotransferase: J4377_02970, J4377_03415.
(6) New starting compound: 2-Oxobutanoate => (S)-2-Aceto-2-hydroxybutanoate. Pyruvate + 2-Oxobutanoate <=> (S)-2-Aceto-2-hydroxybutanoate + CO2 (R08648, EC 2.2.1.6). Catalysed by acetolactate synthase I/II/III large subunit: J4377_15750; acetolactate synthase I/III small subunit: ilvN.
(7) (S)-2-Aceto-2-hydroxybutanoate <=> (R)-3-Hydroxy-3-methyl-2-oxopentanoate (R05069, EC 1.1.1.86). Catalysed by ketol-acid reductoisomerase: ilvC.
(8) (R)-3-Hydroxy-3-methyl-2-oxopentanoate => (R)-2,3-Dihydroxy-3-methylpentanoate. (R)-2,3-Dihydroxy-3-methylpentanoate + NADP+ <=> (R)-3-Hydroxy-3-methyl-2-oxopentanoate + NADPH + H+ (R05068, EC 1.1.1.86). Catalysed by ketol-acid reductoisomerase: ilvC.
(9) (R)-2,3-Dihydroxy-3-methylpentanoate => (S)-3-Methyl-2-oxopentanoic acid. (R)-2,3-Dihydroxy-3-methylpentanoate <=> (S)-3-Methyl-2-oxopentanoic acid + H2O (R05070, EC 4.2.1.9). Catalysed by dihydroxy-acid dehydratase: ilvD.
(10) (S)-3-Methyl-2-oxopentanoic acid <=> L-Isoleucine. L-Isoleucine + 2-Oxoglutarate <=> (S)-3-Methyl-2-oxopentanoic acid + L-Glutamate (R02199, EC 2.6.1.42). Catalysed by branched-chain amino acid aminotransferase: J4377_02970, J4377_03415.

## Ornithine biosynthesis, glutamate => ornithine (module M00028, complete in this genome)
(1) L-Glutamate => N-Acetyl-L-glutamate. Acetyl-CoA + L-Glutamate <=> CoA + N-Acetyl-L-glutamate (R00259, EC 2.3.1.1). Catalysed by glutamate N-acetyltransferase / amino-acid N-acetyltransferase: argJ (J4377_10710); amino-acid N-acetyltransferase: argA (J4377_03860).
(2) N-Acetyl-L-glutamate => N-Acetyl-L-glutamate 5-phosphate. ATP + N-Acetyl-L-glutamate <=> ADP + N-Acetyl-L-glutamate 5-phosphate (R02649, EC 2.7.2.8). Catalysed by acetylglutamate kinase: argB (J4377_02645).
(3) N-Acetyl-L-glutamate 5-phosphate => N-Acetyl-L-glutamate 5-semialdehyde. Reaction R03443.
(4) N-Acetyl-L-glutamate 5-semialdehyde => N-Acetylornithine. N-Acetylornithine + 2-Oxoglutarate <=> N-Acetyl-L-glutamate 5-semialdehyde + L-Glutamate (R02283, EC 2.6.1.11). Catalysed by acetylornithine/N-succinyldiaminopimelate aminotransferase: J4377_13075.
(5) N-Acetylornithine => L-Ornithine. N-Acetylornithine + H2O <=> Acetate + L-Ornithine (R00669, EC 3.5.1.16). Catalysed by acetylornithine deacetylase: argE (J4377_01395), J4377_01440. Alternatively: N-Acetylornithine + L-Glutamate <=> L-Ornithine + N-Acetyl-L-glutamate (R02282, EC 2.3.1.35). Catalysed by glutamate N-acetyltransferase / amino-acid N-acetyltransferase: argJ.

## Citrate cycle, first carbon oxidation, oxaloacetate => 2-oxoglutarate (module M00010, complete in this genome)
(1) Oxaloacetate + Acetyl-CoA => Citrate. Citrate + CoA <=> Acetyl-CoA + H2O + Oxaloacetate (R00351, EC 2.3.3.1, 2.3.3.5). Catalysed by citrate synthase: gltA (J4377_05060); 2-methylcitrate synthase: prpC (J4377_05960).
(2) Citrate => Isocitrate. Citrate <=> cis-Aconitate + H2O (R01325, EC 4.2.1.3). Catalysed by aconitate hydratase 2 / 2-methylisocitrate dehydratase: acnB (J4377_08075); aconitate hydratase A / 2-methylisocitrate dehydratase: acnA (J4377_15520). Then: Isocitrate <=> cis-Aconitate + H2O (R01900, EC 4.2.1.3). Catalysed by aconitate hydratase 2 / 2-methylisocitrate dehydratase: acnB; aconitate hydratase A / 2-methylisocitrate dehydratase: acnA. Alternatively: Citrate <=> Isocitrate (R01324, EC 4.2.1.3). Catalysed by aconitate hydratase 2 / 2-methylisocitrate dehydratase: acnB; aconitate hydratase A / 2-methylisocitrate dehydratase: acnA.
(3) Isocitrate => 2-Oxoglutarate. Reaction R01899 then R00268 or R00267 or R00709.

## Leucine biosynthesis, 2-oxoisovalerate => 2-oxoisocaproate (module M00432, complete in this genome)
(1) 3-Methyl-2-oxobutanoic acid + Acetyl-CoA => alpha-Isopropylmalate. Reaction R01213.
(2) alpha-Isopropylmalate => (2R,3S)-3-Isopropylmalate. alpha-Isopropylmalate <=> 2-Isopropylmaleate + H2O (R03968, EC 4.2.1.33). Catalysed by 3-isopropylmalate/(R)-2-methylmalate dehydratase large subunit: leuC (J4377_07770); 3-isopropylmalate/(R)-2-methylmalate dehydratase small subunit: leuD (J4377_07775). Then: (2R,3S)-3-Isopropylmalate <=> 2-Isopropylmaleate + H2O (R04001, EC 4.2.1.33). Catalysed by 3-isopropylmalate/(R)-2-methylmalate dehydratase large subunit: leuC; 3-isopropylmalate/(R)-2-methylmalate dehydratase small subunit: leuD.
(3) (2R,3S)-3-Isopropylmalate => 4-Methyl-2-oxopentanoate. (2R,3S)-3-Isopropylmalate + NAD+ <=> (2S)-2-Isopropyl-3-oxosuccinate + NADH + H+ (R04426, EC 1.1.1.85). Catalysed by 3-isopropylmalate dehydrogenase: leuB (J4377_07780). Then: 4-Methyl-2-oxopentanoate + CO2 <=> (2S)-2-Isopropyl-3-oxosuccinate (R01652). Non-enzymatic.

## Isoleucine biosynthesis, pyruvate => 2-oxobutanoate (module M00535, partly present)
(1) Pyruvate => (R)-2-Methylmalate. Reaction R07399.
(2) (R)-2-Methylmalate => 2-Methylmaleate. (R)-2-Methylmalate <=> 2-Methylmaleate + H2O (R03896, EC 4.2.1.35). Catalysed by 3-isopropylmalate/(R)-2-methylmalate dehydratase large subunit: leuC; 3-isopropylmalate/(R)-2-methylmalate dehydratase small subunit: leuD.
(3) 2-Methylmaleate => D-erythro-3-Methylmalate. 2-Methylmaleate + H2O <=> D-erythro-3-Methylmalate (R03898, EC 4.2.1.35). Catalysed by 3-isopropylmalate/(R)-2-methylmalate dehydratase large subunit: leuC; 3-isopropylmalate/(R)-2-methylmalate dehydratase small subunit: leuD.
(4) D-erythro-3-Methylmalate => 2-Oxobutanoate. 2-Oxobutanoate + CO2 + NADH + H+ <=> D-erythro-3-Methylmalate + NAD+ (R00994, EC 1.1.1.85). Catalysed by 3-isopropylmalate dehydrogenase: leuB.

## Further reactions
4-Phospho-L-aspartate => L-Aspartate 4-semialdehyde. L-Aspartate 4-semialdehyde + Orthophosphate + NADP+ <=> 4-Phospho-L-aspartate + NADPH + H+ (R02291, EC 1.2.1.11). Catalysed by aspartate-semialdehyde dehydrogenase: asd (J4377_07785).
L-Aspartate 4-semialdehyde => L-2,4-Diaminobutanoate. L-Glutamate + L-Aspartate 4-semialdehyde <=> 2-Oxoglutarate + L-2,4-Diaminobutanoate (R06977, EC 2.6.1.76). Catalysed by diaminobutyrate-2-oxoglutarate transaminase: ectB (J4377_09035).
2-Oxoglutarate => Succinyl-CoA. 2-Oxoglutarate + CoA + NAD+ <=> Succinyl-CoA + CO2 + NADH + H+ (R08549, EC 1.2.1.105). Catalysed by 2-oxoglutarate dehydrogenase E2 component (dihydrolipoamide succinyltransferase): odhB (J4377_05090).
2-Oxoadipate => Glutaryl-CoA. 2-Oxoadipate + CoA + NAD+ <=> Glutaryl-CoA + CO2 + NADH + H+ (R01933, EC 1.2.1.-). Catalysed by 2-oxoglutarate dehydrogenase E2 component (dihydrolipoamide succinyltransferase): odhB.
Pyruvate => Acetyl-CoA. Pyruvate + CoA + NAD+ <=> Acetyl-CoA + CO2 + NADH + H+ (R00209, EC 1.2.1.104). Catalysed by pyruvate dehydrogenase E1 component: aceE (J4377_06630), aceE (J4377_14685); pyruvate dehydrogenase E2 component (dihydrolipoyllysine-residue acetyltransferase): aceF (J4377_06625).
3-Methyl-2-oxobutanoic acid => 2-Methylpropanoyl-CoA. 3-Methyl-2-oxobutanoic acid + CoA + NAD+ <=> 2-Methylpropanoyl-CoA + CO2 + NADH + H+ (R01210, EC 1.2.1.25). Catalysed by 2-oxoisovalerate dehydrogenase E1 component subunit alpha: J4377_08420; 2-oxoisovalerate dehydrogenase E1 component subunit beta: J4377_08425; 2-oxoisovalerate dehydrogenase E2 component (dihydrolipoyl transacylase): J4377_08430.
2-Oxobutanoate <=> (S)-2-Aminobutanoate. (S)-2-Aminobutanoate + 2-Oxoglutarate <=> 2-Oxobutanoate + L-Glutamate (R10991, EC 2.6.1.42). Catalysed by branched-chain amino acid aminotransferase: J4377_02970, J4377_03415.
(S)-3-Methyl-2-oxopentanoic acid => (S)-2-Methylbutanoyl-CoA. (S)-3-Methyl-2-oxopentanoic acid + CoA + NAD+ <=> (S)-2-Methylbutanoyl-CoA + CO2 + NADH + H+ (R03171, EC 1.2.1.25). Catalysed by 2-oxoisovalerate dehydrogenase E1 component subunit alpha: J4377_08420; 2-oxoisovalerate dehydrogenase E1 component subunit beta: J4377_08425; 2-oxoisovalerate dehydrogenase E2 component (dihydrolipoyl transacylase): J4377_08430.
alpha-Isopropylmalate => (2R,3S)-3-Isopropylmalate. (2R,3S)-3-Isopropylmalate <=> alpha-Isopropylmalate (R10170, EC 4.2.1.33). Catalysed by 3-isopropylmalate/(R)-2-methylmalate dehydratase large subunit: leuC; 3-isopropylmalate/(R)-2-methylmalate dehydratase small subunit: leuD.
(2R,3S)-3-Isopropylmalate => 4-Methyl-2-oxopentanoate. (2R,3S)-3-Isopropylmalate + NAD+ <=> 4-Methyl-2-oxopentanoate + CO2 + NADH + H+ (R10052, EC 1.1.1.85). Catalysed by 3-isopropylmalate dehydrogenase: leuB.
4-Methyl-2-oxopentanoate <=> L-Leucine. L-Leucine + 2-Oxoglutarate <=> 4-Methyl-2-oxopentanoate + L-Glutamate (R01090, EC 2.6.1.42). Catalysed by branched-chain amino acid aminotransferase: J4377_02970, J4377_03415.
4-Methyl-2-oxopentanoate => 3-Methylbutanoyl-CoA. 4-Methyl-2-oxopentanoate + CoA + NAD+ <=> 3-Methylbutanoyl-CoA + CO2 + NADH + H+ (R01651, EC 1.2.1.25). Catalysed by 2-oxoisovalerate dehydrogenase E1 component subunit alpha: J4377_08420; 2-oxoisovalerate dehydrogenase E1 component subunit beta: J4377_08425; 2-oxoisovalerate dehydrogenase E2 component (dihydrolipoyl transacylase): J4377_08430.
2-(2'-Methylthio)ethylmalic acid <=> 3-(2'-Methylthio)ethylmalic acid (R08620, EC 4.2.1.170). Catalysed by 3-isopropylmalate/(R)-2-methylmalate dehydratase large subunit: leuC.
Links 2-Oxo-5-methylthiopentanoic acid and Homomethionine. 2-Oxo-5-methylthiopentanoic acid + L-Amino acid <=> Homomethionine + 2-Oxo acid (R08622, EC 2.6.1.-). Catalysed by branched-chain amino acid aminotransferase: J4377_02970, J4377_03415.
2-(3'-Methylthio)propylmalic acid <=> 3-(3'-Methylthio)propylmalic acid (R08624, EC 4.2.1.170). Catalysed by 3-isopropylmalate/(R)-2-methylmalate dehydratase large subunit: leuC.
Links 2-Oxo-6-methylthiohexanoic acid and Dihomomethionine. 2-Oxo-6-methylthiohexanoic acid + L-Amino acid <=> Dihomomethionine + 2-Oxo acid (R08626, EC 2.6.1.-). Catalysed by branched-chain amino acid aminotransferase: J4377_02970, J4377_03415.
2-(4'-Methylthio)butylmalic acid <=> 3-(4'-Methylthio)butylmalic acid (R08628, EC 4.2.1.170). Catalysed by 3-isopropylmalate/(R)-2-methylmalate dehydratase large subunit: leuC.
2-(5'-Methylthio)pentylmalic acid <=> 3-(5'-Methylthio)pentylmalic acid (R08634, EC 4.2.1.170). Catalysed by 3-isopropylmalate/(R)-2-methylmalate dehydratase large subunit: leuC.
2-(6'-Methylthio)hexylmalic acid <=> 3-(6'-Methylthio)hexylmalic acid (R08641, EC 4.2.1.170). Catalysed by 3-isopropylmalate/(R)-2-methylmalate dehydratase large subunit: leuC.
2-(7'-Methylthio)heptylmalic acid <=> 3-(7'-Methylthio)heptylmalic acid (R08645, EC 4.2.1.170). Catalysed by 3-isopropylmalate/(R)-2-methylmalate dehydratase large subunit: leuC.

## Modules complete in this genome
Valine/isoleucine biosynthesis, pyruvate => valine / 2-oxobutanoate => isoleucine (M00019)
Ornithine biosynthesis, glutamate => ornithine (M00028)
Ectoine biosynthesis, aspartate => ectoine (M00033)
Citrate cycle, first carbon oxidation, oxaloacetate => 2-oxoglutarate (M00010)
Citrate cycle, second carbon oxidation, 2-oxoglutarate => oxaloacetate (M00011)
Leucine biosynthesis, 2-oxoisovalerate => 2-oxoisocaproate (M00432)
